One subsystem of Model Exported from COBRA Toolbox (ashi198/GSMM_internship), a genome-scale metabolic model of an organism or community that the file does not name: 12 reactions and 14 genes.
The model file names no subsystems; reactions are grouped by the subsystem or pathway that their identifiers have in BiGG, VMH, KEGG or MetaCyc, so a group may be only a fragment of its pathway.

1. 5-oxo-L-proline amidohydrolase (ATP-hydrolysing)
   2 H2O + ATP + 5-Oxoproline ⇌ ADP + Orthophosphate + L-Glutamate  (unknownCompartment1)
   Genes: COBRAProtein637 [WP_102298670.1] or COBRAProtein934 [WP_102298672.1]
   Note: Included by getKEGGModelForOrganism (using HMMs)

2. glutathione gamma-glutamylaminopeptidase
   H2O + Glutathione ⇌ L-Glutamate + Cys-Gly  (unknownCompartment1)
   Genes: COBRAProtein220 [WP_102300293.1] or COBRAProtein221 [WP_102295032.1]
   Note: Included by getKEGGModelForOrganism (using HMMs)

3. L-glutamate:L-cysteine gamma-ligase (ADP-forming)
   ATP + L-Glutamate + L-Cysteine ⇌ ADP + Orthophosphate + gamma-L-Glutamyl-L-cysteine  (unknownCompartment1)
   Genes: COBRAProtein623 [WP_029223242.1]
   Note: Included by getKEGGModelForOrganism (using HMMs)

4. gamma-L-glutamyl-L-cysteine:glycine ligase (ADP-forming)
   ATP + Glycine + gamma-L-Glutamyl-L-cysteine ⇌ ADP + Orthophosphate + Glutathione  (unknownCompartment1)
   Genes: COBRAProtein624 [WP_017077777.1] or COBRAProtein930 [WP_102300121.1]
   Note: Included by getKEGGModelForOrganism (using HMMs)

5. glutathione:NADP+ oxidoreductase
   NADP+ + 2 Glutathione ⇌ NADPH + H+ + Glutathione disulfide  (unknownCompartment1)
   Genes: COBRAProtein145 [WP_102294582.1]
   Note: Included by getKEGGModelForOrganism (using HMMs)

6. glutathione:hydrogen-peroxide oxidoreductase
   Hydrogen peroxide + 2 Glutathione ⇌ 2 H2O + Glutathione disulfide  (unknownCompartment1)
   Genes: COBRAProtein159 [WP_017110036.1]
   Note: Included by getKEGGModelForOrganism (using HMMs)

7. glutathione:L-amino-acid 5-glutamyltransferase
   Glutathione + L-Amino acid ⇌ Cys-Gly + (5-L-Glutamyl)-L-amino acid  (unknownCompartment1)
   Genes: COBRAProtein220 [WP_102300293.1] or COBRAProtein221 [WP_102295032.1]
   Note: Included by getKEGGModelForOrganism (using HMMs)

8. L-cysteinylglycine dipeptidase
   H2O + Cys-Gly ⇌ Glycine + L-Cysteine  (unknownCompartment1)
   Genes: COBRAProtein405 [WP_102299104.1] or COBRAProtein406 [WP_102297409.1] or COBRAProtein407 [WP_102299720.1]
   Note: Included by getKEGGModelForOrganism (using HMMs)

9. rxn12003
   H2O + R-S-Cysteinylglycine ⇌ Glycine + S-Substituted L-cysteine  (unknownCompartment1)
   Genes: COBRAProtein405 [WP_102299104.1] or COBRAProtein406 [WP_102297409.1] or COBRAProtein407 [WP_102299720.1]
   Note: Included by getKEGGModelForOrganism (using HMMs)

10. gamma-glutamylcysteine:NADP+ oxidoreductase
   NADP+ + 2 gamma-L-Glutamyl-L-cysteine ⇌ NADPH + H+ + Bis-gamma-glutamylcystine  (unknownCompartment1)
   Genes: COBRAProtein146 [WP_102296359.1]
   Note: Included by getKEGGModelForOrganism (using HMMs)

11. (5-glutamyl)-peptide:amino-acid 5-glutamyltransferase
   H2O + R-S-Glutathione ⇌ L-Glutamate + R-S-Cysteinylglycine  (unknownCompartment1)
   Genes: COBRAProtein220 [WP_102300293.1] or COBRAProtein221 [WP_102295032.1]
   Note: Included by getKEGGModelForOrganism (using HMMs)

12. Isocitrate:NADP+ oxidoreductase (decarboxylating)
   NADP+ + Isocitrate ⇌ NADPH + CO2 + 2-Oxoglutarate + H+  (unknownCompartment1)
   Genes: COBRAProtein44 [WP_102295213.1]
   Note: Included by getKEGGModelForOrganism (using HMMs)

Genes: COBRAProtein145, COBRAProtein637, COBRAProtein934, COBRAProtein44, COBRAProtein159, COBRAProtein220, COBRAProtein221, COBRAProtein624, COBRAProtein930, COBRAProtein623, COBRAProtein405, COBRAProtein406, COBRAProtein407, COBRAProtein146

Subsystem: Glutathione metabolism